R_intestinalis_L182 (cumbof/muODE): L-isoleucine biosynthesis I (from threonine)
Organism: an organism or community that the file does not name
24 reactions and 9 genes.

1. L-serine ammonia-lyase, EC 4.3.1.19
   L-Serine → NH3 + Pyruvate  (cytosol)
   Genes: LR027880_1_391

2. pyruvate:pyruvate acetaldehydetransferase (decarboxylating), EC 2.2.1.6
   H+ + 2 Pyruvate → CO2 + ALCTT  (cytosol)
   Genes: LR027880_1_2871 or LR027880_1_781 or LR027880_1_918

3. 2-Acetolactate pyruvate-lyase (carboxylating), EC 2.2.1.6
   ALCTT + TPP ⇌ Pyruvate + 2-Hydroxyethyl-ThPP  (cytosol)
   Genes: LR027880_1_2871 or LR027880_1_781 or LR027880_1_918

4. pyruvate:thiamin diphosphate acetaldehydetransferase (decarboxylating), EC 2.2.1.6
   H+ + Pyruvate + TPP → CO2 + 2-Hydroxyethyl-ThPP  (cytosol)
   Genes: LR027880_1_2871 or LR027880_1_781 or LR027880_1_918

5. (S)-2-Aceto-2-hydroxybutanoate pyruvate-lyase (carboxylating), EC 2.2.1.6
   2-Hydroxyethyl-ThPP + 2-Oxobutyrate ⇌ TPP + 2-Aceto-2-hydroxybutanoate  (cytosol)
   Genes: LR027880_1_2871 or LR027880_1_781 or LR027880_1_918

6. (S)-2-Acetolactate pyruvate-lyase (carboxylating), EC 2.2.1.6
   TPP + (2S)-2-hydroxy-2-methyl-3-oxobutanoate ⇌ Pyruvate + 2-Hydroxyethyl-ThPP  (cytosol)
   Genes: LR027880_1_2871 or LR027880_1_781 or LR027880_1_918

7. pyruvate:2-oxobutanoate acetaldehydetransferase (decarboxylating), EC 2.2.1.6
   H+ + Pyruvate + 2-Oxobutyrate → CO2 + 2-Aceto-2-hydroxybutanoate  (cytosol)
   Genes: LR027880_1_2871 or LR027880_1_781 or LR027880_1_918

8. (S)-2-Aceto-2-hydroxybutanoate:NADP+ oxidoreductase (isomerizing), EC 1.1.1.86
   2-Aceto-2-hydroxybutanoate ⇌ (R)-3-Hydroxy-3-methyl-2-oxopentanoate  (cytosol)
   Genes: LR027880_1_1765

9. (R)-2,3-Dihydroxy-3-methylpentanoate:NADP+ oxidoreductase (isomerizing), EC 1.1.1.86
   NADP + 2,3-Dihydroxy-3-methylvalerate ⇌ H+ + NADPH + (R)-3-Hydroxy-3-methyl-2-oxopentanoate  (cytosol)
   Genes: LR027880_1_1765

10. ketol-acid reductoisomerase (2-Acetolactate), EC 1.1.1.86
   H+ + NADPH + 2-Aceto-2-hydroxybutanoate ⇌ NADP + 2,3-Dihydroxy-3-methylvalerate  (cytosol)
   Genes: LR027880_1_1765

11. (R)-2,3-Dihydroxy-3-methylpentanoate hydro-lyase, EC 4.2.1.9
   2,3-Dihydroxy-3-methylvalerate → H2O + 3MOP  (cytosol)
   Genes: LR027880_1_2872 or LR027880_1_3682

12. L-Isoleucine:2-oxoglutarate aminotransferase, EC 2.6.1.42
   2-Oxoglutarate + L-Isoleucine ⇌ L-Glutamate + 3MOP  (cytosol)
   Genes: LR027880_1_858

13. L-Leucine:2-oxoglutarate aminotransferase, EC 2.6.1.42
   2-Oxoglutarate + L-Leucine ⇌ L-Glutamate + 4MOP  (cytosol)
   Genes: LR027880_1_858

14. L-Valine:2-oxoglutarate aminotransferase, EC 2.6.1.42
   2-Oxoglutarate + L-Valine ⇌ L-Glutamate + 3-Methyl-2-oxobutanoate  (cytosol)
   Genes: LR027880_1_858

15. dihydroxy-acid dehydratase (2,3-dihydroxy-3-methylpentanoate), EC 4.2.1.9
   2,3-Dihydroxy-3-methylvalerate → H2O + (R)-2-Oxo-3-methylpentanoate  (cytosol)
   Genes: LR027880_1_2872 or LR027880_1_3682

16. pyruvate:pyruvate acetaldehydetransferase (decarboxylating), EC 2.2.1.6
   H+ + 2 Pyruvate → CO2 + (2S)-2-hydroxy-2-methyl-3-oxobutanoate  (cytosol)
   Genes: LR027880_1_2871 or LR027880_1_781 or LR027880_1_918

17. (R)-2,3-Dihydroxy-3-methylbutanoate:NADP+ oxidoreductase (isomerizing), EC 1.1.1.86
   NADP + (2R)-2,3-dihydroxy-3-methylbutanoate ⇌ H+ + NADPH + (2S)-2-hydroxy-2-methyl-3-oxobutanoate  (cytosol)
   Genes: LR027880_1_1765

18. (S)-2-Acetolactate methylmutase, EC 1.1.1.86
   (2S)-2-hydroxy-2-methyl-3-oxobutanoate ⇌ 2-Oxo-3-hydroxyisovalerate  (cytosol)
   Genes: LR027880_1_1765

19. (R)-2,3-Dihydroxy-3-methylbutanoate:NADP+ oxidoreductase (isomerizing), EC 1.1.1.86
   NADP + 2,3-Dihydroxy-isovalerate ⇌ H+ + NADPH + 2-Oxo-3-hydroxyisovalerate  (cytosol)
   Genes: LR027880_1_1765

20. 2,3-Dihydroxy-3-methylbutanoate:NADP+ oxidoreductase (isomerizing), EC 1.1.1.86
   H+ + ALCTT + NADPH → NADP + 2,3-Dihydroxy-isovalerate  (cytosol)
   Genes: LR027880_1_1765

21. 2,3-Dihydroxy-3-methylbutanoate hydro-lyase, EC 4.2.1.9
   2,3-Dihydroxy-isovalerate → H2O + 3-Methyl-2-oxobutanoate  (cytosol)
   Genes: LR027880_1_2872 or LR027880_1_3682

22. L-threonine ammonia-lyase (2-oxobutanoate-forming), EC 4.3.1.19
   L-Threonine → NH3 + 2-Oxobutyrate  (cytosol)
   Genes: LR027880_1_3033

23. (R)-2,3-Dihydroxy-3-methylbutanoate hydro-lyase, EC 4.2.1.9
   (2R)-2,3-dihydroxy-3-methylbutanoate → H2O + 3-Methyl-2-oxobutanoate  (cytosol)
   Genes: LR027880_1_2872 or LR027880_1_3682

24. 2-iminopropanoate deaminase, EC 3.5.99.10
   H2O + 2-iminiopropanoate → NH3 + Pyruvate  (cytosol)

Genes: LR027880_1_2871, LR027880_1_781, LR027880_1_918, LR027880_1_391, LR027880_1_3033, LR027880_1_858, LR027880_1_2872, LR027880_1_3682, LR027880_1_1765